consensus_com (YunliEricHsieh/IMIC): Reactions with no subsystem (part 54 of 162)
Organism: an organism or community that the file does not name
46886 reactions and 11786 genes.

13749. MNXR100328_c2
   MNXM3 + MNXM732052 → MNXM1 + MNXM40333 + MNXM727604  (cytosol_2)
   Genes: HLX44_RS21190

13750. MNXR95729_c2
   MNXM1 + MNXM738702 + MNXM1017 → MNXM5 + MNXM3230  (cytosol_2)
   Genes: HLX44_RS10715

13751. MNXR145542_c2
   2 MNXM5 + MNXM3 + 3.5 MNXM735438 + MNXM1093479 + 2 MNXM1106164 + MNXM737787 + MNXM1104965 + MNXM730078 → 5 H2O + 2 MNXM1 + 2 MNXM738702 + MNXM40333 + MNXM9 + MNXM13 + MNXM727276 + MNXM8372  (cytosol_2)
   Genes: HLX44_RS04720

13752. MNXR96347_c2
   H2O + 2 MNXM1 + MNXM802 → MNXM13 + MNXM729302 + MNXM144  (cytosol_2)
   Genes: HLX44_RS11790

13753. MNXR102345_c2
   MNXM3 + MNXM144 + MNXM593 → MNXM1 + MNXM11 + MNXM728294 + MNXM734864  (cytosol_2)
   Genes: HLX44_RS01105

13754. MNXR190808_c2_r
   MNXM11 + MNXM1103046 → MNXM1103718 + MNXM229  (cytosol_2)
   Genes: HLX44_RS09760

13755. MNXR153304_c2
   MNXM1 + MNXM90512 + MNXM1103718 → MNXM11 + MNXM736325  (cytosol_2)

13756. MNXR190828_c2_r
   MNXM11 + MNXM1103500 → MNXM1103718 + MNXM6076  (cytosol_2)
   Genes: HLX44_RS09760

13757. MNXR190200_c2
   MNXM1 + MNXM1103718 + MNXM731668 → MNXM11 + MNXM1104403  (cytosol_2)
   Genes: HLX44_RS08310

13758. MNXR155303_c2
   MNXM734041 + MNXM1104403 → MNXM1 + MNXM736425 + MNXM1103302  (cytosol_2)

13759. MNXR190814_c2
   H2O + MNXM1 + MNXM1103302 → MNXM729302 + MNXM1104823  (cytosol_2)
   Genes: HLX44_RS12695

13760. MNXR188529_c2
   H2O + MNXM1104823 → MNXM9 + MNXM1103104  (cytosol_2)
   Genes: HLX44_RS11740 or HLX44_RS12645 or HLX44_RS20545 or HLX44_RS21390

13761. MNXR133772_c2
   MNXM9 + MNXM1103104 → MNXM158 + MNXM1103205  (cytosol_2)
   Genes: HLX44_RS19595

13762. MNXR189820_c2
   MNXM1103205 → MNXM1104056  (cytosol_2)
   Genes: HLX44_RS01680 or HLX44_RS13705

13763. MNXR188712_c2
   MNXM1104056 + MNXM158 → H2O + MNXM2276  (cytosol_2)
   Genes: HLX44_RS11770

13764. MNXR188742_c2
   H2O + MNXM1104056 → MNXM9 + MNXM1108051  (cytosol_2)
   Genes: HLX44_RS12645 or HLX44_RS19430

13765. MNXR189840_c2
   MNXM3 + MNXM1108051 → MNXM1 + MNXM40333 + MNXM1104056  (cytosol_2)
   Genes: HLX44_RS09930

13766. MNXR189850_c2
   MNXM1104056 → MNXM145  (cytosol_2)
   Genes: HLX44_RS11450 or HLX44_RS21490 or (HLX44_RS11450 and HLX44_RS11455)

13767. MNXR190886_c2
   MNXM145 → MNXM39 + MNXM1102294  (cytosol_2)
   Genes: HLX44_RS01560 or HLX44_RS21695

13768. MNXR99475_c2
   MNXM8 + MNXM39 → MNXM10 + MNXM13  (cytosol_2)
   Genes: HLX44_RS16055 or HLX44_RS16065 or (HLX44_RS12605 and HLX44_RS16055) or (HLX44_RS14455 and HLX44_RS16055)

13769. MNXR158951_c2
   MNXM10 + MNXM2604 → MNXM1 + MNXM8 + MNXM1093220  (cytosol_2)
   Genes: HLX44_RS10715

13770. MNXR158951_c2_r
   MNXM1 + MNXM8 + MNXM1093220 → MNXM10 + MNXM2604  (cytosol_2)
   Genes: HLX44_RS10715

13771. MNXR100801_c2
   MNXM1 + MNXM10 + MNXM963 → MNXM8 + MNXM1565  (cytosol_2)

13772. MNXR190509_c2
   MNXM8 + MNXM727276 + MNXM75 → MNXM1 + MNXM10 + MNXM1104266  (cytosol_2)
   Genes: HLX44_RS17875

13773. MNXR100874_c2
   MNXM1 + MNXM10 + MNXM606 → H2O + MNXM8 + MNXM83  (cytosol_2)
   Genes: HLX44_RS01345 or HLX44_RS12935

13774. MNXR100796_c2
   MNXM83 → MNXM132  (cytosol_2)
   Genes: HLX44_RS01340

13775. MNXR100796_c2_r
   MNXM132 → MNXM83  (cytosol_2)
   Genes: HLX44_RS01340

13776. MNXR188567_c2
   MNXM1103344 + 5 MNXM83 → 5 MNXM11 + MNXM811  (cytosol_2)

13777. MNXR147427_c2_r
   MNXM1 + MNXM11 + MNXM732256 → MNXM1103718 + MNXM1107828  (cytosol_2)
   Genes: HLX44_RS07475

13778. MNXR153308_c2
   MNXM1 + MNXM90510 + MNXM1103718 → MNXM11 + MNXM736316  (cytosol_2)
   Genes: HLX44_RS08310

13779. MNXR146618_c2_r
   MNXM1 + MNXM11 + MNXM728294 + MNXM741216 → MNXM3 + MNXM76 + MNXM90668  (cytosol_2)
   Genes: HLX44_RS08465

13780. MNXR94757_c2
   MNXM3 + MNXM34808 + MNXM402 → MNXM11 + MNXM728294 + MNXM733471  (cytosol_2)

13781. MNXR147981_c2_r
   MNXM1 + MNXM11 + MNXM728294 + MNXM741305 → MNXM3 + MNXM1105732 + MNXM89576  (cytosol_2)
   Genes: HLX44_RS10255 and HLX44_RS14915 and HLX44_RS14910

13782. MNXR95693_c2
   MNXM1105732 → MNXM1105731  (cytosol_2)
   Genes: HLX44_RS05475 or HLX44_RS08060 or HLX44_RS15365 or HLX44_RS17445

13783. MNXR95696_c2
   MNXM20 + MNXM1105731 → MNXM23 + MNXM331  (cytosol_2)
   Genes: HLX44_RS11315 or HLX44_RS12060

13784. MNXR125801_c2
   MNXM23 + MNXM361 → 2 H2O + MNXM1 + MNXM807  (cytosol_2)
   Genes: HLX44_RS07340

13785. MNXR96880_c2
   2 MNXM1 + MNXM735438 + MNXM735625 → 2 H2O + 2 MNXM13 + MNXM351  (cytosol_2)
   Genes: HLX44_RS12165 or HLX44_RS12740

13786. MNXR146109_c2
   1.5 MNXM735438 + MNXM351 → 3 H2O + MNXM1108136  (cytosol_2)
   Genes: HLX44_RS13835 or HLX44_RS19775

13787. MNXR99471_c2
   MNXM1108136 + MNXM726711 → 2 MNXM1 + MNXM249  (cytosol_2)
   Genes: HLX44_RS19780

13788. MNXR190856_c2
   H2O + MNXM1 + MNXM1104207 → MNXM1103104 + MNXM729302  (cytosol_2)
   Genes: HLX44_RS12845

13789. MNXR188986_c2
   MNXM3 + MNXM1103104 → MNXM1 + MNXM40333 + MNXM1104823  (cytosol_2)
   Genes: HLX44_RS10295

13790. MNXR188974_c2
   MNXM3 + MNXM1104823 → MNXM40333 + MNXM1102128  (cytosol_2)
   Genes: HLX44_RS01350 or HLX44_RS07490

13791. MNXR188501_c2
   MNXM3 + MNXM1102128 → MNXM40333 + MNXM1101474  (cytosol_2)
   Genes: HLX44_RS01260

13792. MNXR144933_c2
   MNXM1 + MNXM1101474 + MNXM1106067 → MNXM11 + MNXM1104754  (cytosol_2)
   Genes: HLX44_RS03395 or HLX44_RS23330

13793. MNXR125647_c2
   MNXM1104754 + MNXM733032 → MNXM1104823 + MNXM733171  (cytosol_2)

13794. MNXR125647_c2_r
   MNXM1104823 + MNXM733171 → MNXM1104754 + MNXM733032  (cytosol_2)

13795. MNXR147757_c2
   MNXM1104754 + MNXM738571 → MNXM1102128 + MNXM741363  (cytosol_2)
   Genes: HLX44_RS21040

13796. MNXR146332_c2
   MNXM741334 + MNXM1102128 → H2O + MNXM729076 + MNXM572  (cytosol_2)
   Genes: HLX44_RS05430 or HLX44_RS15495 or HLX44_RS15630 or (HLX44_RS16155 and HLX44_RS16160 and HLX44_RS16165)

13797. MNXR101938_c2
   MNXM3 + MNXM572 → MNXM40333 + MNXM452  (cytosol_2)
   Genes: HLX44_RS01260

13798. MNXR159747_c2
   MNXM40333 + MNXM1093418 → MNXM1 + MNXM9 + MNXM728294 + MNXM10  (cytosol_2)
   Genes: HLX44_RS11040

13799. MNXR101008_c2
   MNXM1 + MNXM10 + MNXM310 → MNXM8 + MNXM909  (cytosol_2)
   Genes: HLX44_RS20040

13800. MNXR152814_c2
   MNXM8 + MNXM1093479 → MNXM1 + MNXM10 + MNXM1106007  (cytosol_2)
   Genes: HLX44_RS13920 or HLX44_RS13925

13801. MNXR95713_c2
   MNXM1 + MNXM10 + MNXM909 → MNXM90191 + MNXM8  (cytosol_2)

13802. MNXR152816_c2
   MNXM8 + MNXM730252 → MNXM1 + MNXM10 + MNXM1104631  (cytosol_2)
   Genes: HLX44_RS13920 or HLX44_RS13925

13803. MNXR101448_c2
   MNXM10 + MNXM1168 → H2O + MNXM8 + MNXM606  (cytosol_2)
   Genes: HLX44_RS12990

13804. MNXR100810_c2
   MNXM1 + MNXM738702 + MNXM606 → H2O + MNXM5 + MNXM83  (cytosol_2)
   Genes: HLX44_RS01345 or HLX44_RS12935

13805. MNXR101443_c2
   MNXM5 + MNXM1107192 → MNXM738702 + MNXM13 + MNXM23  (cytosol_2)
   Genes: HLX44_RS08285 or HLX44_RS11085 or HLX44_RS13860

13806. MNXR102391_c2
   MNXM3 + MNXM23 + MNXM60 → MNXM1 + MNXM40333 + MNXM9 + MNXM46  (cytosol_2)
   Genes: HLX44_RS14615 or HLX44_RS14610 or HLX44_RS17055

13807. MNXR97069_c2
   MNXM1 + MNXM854 → H2O + MNXM13 + MNXM770  (cytosol_2)
   Genes: HLX44_RS22850

13808. MNXR106443_c2
   H2O + MNXM5 + MNXM770 → 2 MNXM1 + MNXM738702 + MNXM20  (cytosol_2)
   Genes: HLX44_RS22855

13809. MNXR155472_c2
   H2O + MNXM1 + MNXM1092497 → MNXM421 + MNXM331  (cytosol_2)

13810. MNXR100288_c2
   MNXM331 → MNXM741173  (cytosol_2)
   Genes: HLX44_RS15045 or HLX44_RS17445

13811. MNXR190531_c2
   MNXM1104266 + MNXM741173 → MNXM1 + MNXM727276 + MNXM730  (cytosol_2)
   Genes: HLX44_RS03855 or HLX44_RS04940

13812. MNXR190874_c2
   MNXM1 + MNXM529 → MNXM13 + MNXM1106164  (cytosol_2)
   Genes: HLX44_RS01610

13813. MNXR188327_c2
   MNXM1 + MNXM1106164 → MNXM13 + MNXM943  (cytosol_2)
   Genes: HLX44_RS18435

13814. MNXR190692_c2
   MNXM1103325 + MNXM943 → MNXM1 + MNXM1101977 + MNXM6170  (cytosol_2)
   Genes: HLX44_RS13975

13815. MNXR188451_c2
   MNXM9 + MNXM1101977 → MNXM168 + MNXM1103415  (cytosol_2)
   Genes: HLX44_RS08065

13816. MNXR188460_c2
   MNXM1103415 → MNXM737603  (cytosol_2)
   Genes: HLX44_RS02745

13817. MNXR125830_c2
   MNXM737603 → H2O + MNXM162358  (cytosol_2)
   Genes: HLX44_RS02715

13818. MNXR151429_c2
   MNXM162358 → MNXM1 + MNXM735601  (cytosol_2)
   Genes: HLX44_RS02725

13819. MNXR153310_c2
   MNXM1 + MNXM1103718 + MNXM737489 → MNXM11 + MNXM736453  (cytosol_2)
   Genes: HLX44_RS08310

13820. MNXR153020_c2_r
   MNXM1 + MNXM11 + MNXM728294 + MNXM741231 → MNXM3 + MNXM739527 + MNXM90751  (cytosol_2)
   Genes: HLX44_RS13960

13821. MNXR94771_c2
   MNXM3 + MNXM402 + MNXM3450 → MNXM11 + MNXM728294 + MNXM1771  (cytosol_2)

13822. MNXR153029_c2_r
   MNXM1 + MNXM11 + MNXM728294 + MNXM741178 → MNXM3 + MNXM1107821 + MNXM90665  (cytosol_2)
   Genes: HLX44_RS01075

13823. MNXR192440_c2
   H2O + MNXM1107821 → MNXM729302 + MNXM1108206  (cytosol_2)
   Genes: HLX44_RS04310 or HLX44_RS11100

13824. MNXR192666_c2
   MNXM1101868 + MNXM1103553 + MNXM1108206 → 2 MNXM1 + MNXM9 + MNXM1103622 + MNXM1103285  (cytosol_2)
   Genes: HLX44_RS18045

13825. MNXR190718_c2
   MNXM3 + MNXM1103285 → MNXM40333 + MNXM1103553  (cytosol_2)
   Genes: HLX44_RS01260

13826. MNXR190862_c2
   MNXM1104207 + MNXM1103553 → MNXM1 + MNXM1103285 + MNXM1103302  (cytosol_2)
   Genes: HLX44_RS10295

13827. MNXR146320_c2
   MNXM741334 + MNXM1103285 → H2O + MNXM729076 + MNXM436  (cytosol_2)
   Genes: HLX44_RS05430 or HLX44_RS15495 or HLX44_RS15630 or (HLX44_RS16155 and HLX44_RS16160 and HLX44_RS16165)

13828. MNXR96118_c2
   MNXM3 + MNXM436 → MNXM40333 + MNXM344  (cytosol_2)
   Genes: HLX44_RS01260

13829. MNXR101885_c2
   MNXM8 + MNXM344 → MNXM1 + MNXM5 + MNXM436  (cytosol_2)
   Genes: HLX44_RS03645

13830. MNXR153312_c2
   MNXM1 + MNXM1103718 + MNXM90511 → MNXM11 + MNXM736319  (cytosol_2)
   Genes: HLX44_RS08310

13831. MNXR153297_c2_r
   MNXM1 + MNXM11 + MNXM728294 + MNXM729660 → MNXM3 + MNXM738068 + MNXM162355  (cytosol_2)
   Genes: HLX44_RS21285

13832. MNXR153297_c2
   MNXM3 + MNXM738068 + MNXM162355 → MNXM1 + MNXM11 + MNXM728294 + MNXM729660  (cytosol_2)
   Genes: HLX44_RS21285

13833. MNXR145063_c2_r
   MNXM1 + MNXM11 + MNXM728294 + MNXM741207 → MNXM3 + MNXM37 + MNXM71  (cytosol_2)

13834. MNXR95440_c2
   MNXM337 + MNXM37 → MNXM741173 + MNXM1458  (cytosol_2)
   Genes: HLX44_RS18190 and HLX44_RS18185

13835. MNXR95436_c2
   MNXM1458 → MNXM1 + MNXM23 + MNXM421  (cytosol_2)
   Genes: HLX44_RS10275 or HLX44_RS18180

13836. MNXR153314_c2
   H2O + MNXM1 + MNXM286 → MNXM729302 + MNXM728062  (cytosol_2)
   Genes: none (spontaneous)

13837. MNXR145805_c2
   H2O + MNXM728062 → MNXM1 + MNXM11 + MNXM1922  (cytosol_2)
   Genes: HLX44_RS15065 or HLX44_RS18280

13838. MNXR145213_c2_r
   MNXM1 + MNXM11 + MNXM728294 + MNXM741222 → MNXM3 + MNXM1107769 + MNXM90878  (cytosol_2)
   Genes: HLX44_RS10180

13839. MNXR100581_c2
   MNXM1 + MNXM1107769 → MNXM13 + MNXM635  (cytosol_2)
   Genes: HLX44_RS03965

13840. MNXR145213_c2
   MNXM3 + MNXM1107769 + MNXM90878 → MNXM1 + MNXM11 + MNXM728294 + MNXM741222  (cytosol_2)
   Genes: HLX44_RS10180

13841. MNXR145432_c2_r
   MNXM1 + MNXM11 + MNXM728294 + MNXM739507 → MNXM3 + MNXM1106761 + MNXM90880  (cytosol_2)
   Genes: HLX44_RS08035 or HLX44_RS15245 and HLX44_RS08785 or HLX44_RS21705

13842. MNXR192686_c2
   MNXM20 + MNXM1106761 → MNXM741173 + MNXM404  (cytosol_2)
   Genes: HLX44_RS10875

13843. MNXR191937_c2
   MNXM741664 + MNXM404 → MNXM1106762 + MNXM730221  (cytosol_2)
   Genes: HLX44_RS17375

13844. MNXR192685_c2
   MNXM20 + MNXM1106762 → MNXM741173 + MNXM404  (cytosol_2)
   Genes: HLX44_RS10875 or HLX44_RS15125

13845. MNXR163296_c2
   MNXM741553 + MNXM404 → MNXM1106762 + MNXM315  (cytosol_2)
   Genes: HLX44_RS17375

13846. MNXR191143_c2
   H2O + MNXM8 + MNXM1106762 → MNXM1 + MNXM10 + MNXM729302 + MNXM404  (cytosol_2)
   Genes: HLX44_RS18855

13847. MNXR101863_c2
   MNXM1 + MNXM10 + MNXM509 → MNXM8 + MNXM223  (cytosol_2)
   Genes: HLX44_RS05565 or HLX44_RS11650

13848. MNXR99637_c2
   MNXM737340 + MNXM223 → MNXM25 + MNXM509  (cytosol_2)
   Genes: HLX44_RS08690 or HLX44_RS15015 or HLX44_RS15010

13849. MNXR188878_c2
   MNXM3 + MNXM727276 + MNXM25 → MNXM40333 + MNXM9 + MNXM1104774  (cytosol_2)
   Genes: HLX44_RS07700 and HLX44_RS07705

13850. MNXR190460_c2
   MNXM1104774 + MNXM716 → MNXM1105939 + MNXM25  (cytosol_2)

13851. MNXR190462_c2
   MNXM727276 + MNXM1105939 → MNXM1104774 + MNXM1104266  (cytosol_2)

13852. MNXR95202_c2
   MNXM1104266 + MNXM164739 → MNXM727276 + MNXM1103776  (cytosol_2)
   Genes: HLX44_RS06400

13853. MNXR188207_c2
   MNXM1 + MNXM10 + MNXM1103776 → MNXM8 + MNXM1104726  (cytosol_2)
   Genes: HLX44_RS06395 or HLX44_RS13930

13854. MNXR105373_c2
   MNXM1104726 → H2O + MNXM1104173  (cytosol_2)
   Genes: HLX44_RS12195 or HLX44_RS14625 or HLX44_RS14975

13855. MNXR105364_c2
   MNXM1 + MNXM738702 + MNXM1104173 → MNXM5 + MNXM1104283  (cytosol_2)
   Genes: HLX44_RS13920 or HLX44_RS19170

13856. MNXR190505_c2
   MNXM1104266 + MNXM1104283 → MNXM727276 + MNXM1104713  (cytosol_2)
   Genes: HLX44_RS06400

13857. MNXR190505_c2_r
   MNXM727276 + MNXM1104713 → MNXM1104266 + MNXM1104283  (cytosol_2)
   Genes: HLX44_RS06400

13858. MNXR190515_c2
   MNXM3 + MNXM1104266 + MNXM60 → MNXM1 + MNXM40333 + MNXM9 + MNXM1106093  (cytosol_2)
   Genes: HLX44_RS14610 or HLX44_RS18790 or (HLX44_RS01115 and HLX44_RS08275 and HLX44_RS08280 and HLX44_RS18975 and HLX44_RS18980)

13859. MNXR188301_c2
   23 MNXM1 + 16 MNXM738702 + MNXM1104266 + 8 MNXM1106093 → 7 H2O + 16 MNXM5 + MNXM236 + 8 MNXM13 + 9 MNXM727276  (cytosol_2)
   Genes: (HLX44_RS03790 and HLX44_RS03785 and HLX44_RS03590 and HLX44_RS05170 and HLX44_RS07790 and HLX44_RS07795) or (HLX44_RS03785 and HLX44_RS07790 and HLX44_RS07795 and HLX44_RS15835 and HLX44_RS19760 and HLX44_RS20205)

13860. MNXR94776_c2
   MNXM3 + MNXM729358 + MNXM236 → MNXM11 + MNXM728294 + MNXM737492  (cytosol_2)

13861. MNXR145600_c2_r
   MNXM1 + MNXM11 + MNXM728294 + MNXM741324 → MNXM3 + MNXM738804 + MNXM90882  (cytosol_2)
   Genes: HLX44_RS18380

13862. MNXR94772_c2
   MNXM3 + MNXM34739 + MNXM314 → MNXM11 + MNXM728294 + MNXM737417  (cytosol_2)

13863. MNXR146001_c2_r
   MNXM1 + MNXM11 + MNXM728294 + MNXM741197 → MNXM3 + MNXM741664 + MNXM90753  (cytosol_2)
   Genes: HLX44_RS14915 and HLX44_RS14910

13864. MNXR94773_c2
   MNXM3 + MNXM1107981 + MNXM3452 → MNXM11 + MNXM728294 + MNXM2029  (cytosol_2)

13865. MNXR146137_c2_r
   2 MNXM1 + MNXM11 + MNXM728294 + MNXM732984 → MNXM3 + MNXM114 + MNXM90667  (cytosol_2)
   Genes: HLX44_RS07460

13866. MNXR106886_c2
   MNXM114 → MNXM1 + MNXM162989  (cytosol_2)
   Genes: HLX44_RS17445

13867. MNXR106886_c2_r
   MNXM1 + MNXM162989 → MNXM114  (cytosol_2)
   Genes: HLX44_RS17445

13868. MNXR146137_c2
   MNXM3 + MNXM114 + MNXM90667 → 2 MNXM1 + MNXM11 + MNXM728294 + MNXM732984  (cytosol_2)
   Genes: HLX44_RS07460

13869. MNXR146418_c2_r
   2 MNXM1 + MNXM11 + MNXM728294 + MNXM741353 → MNXM3 + MNXM737787 + MNXM91028  (cytosol_2)
   Genes: HLX44_RS21195

13870. MNXR94774_c2
   MNXM3 + MNXM34740 + MNXM108 → MNXM11 + MNXM728294 + MNXM734041  (cytosol_2)

13871. MNXR146548_c2_r
   2 MNXM1 + MNXM11 + MNXM728294 + MNXM741236 → MNXM3 + MNXM142 + MNXM90883  (cytosol_2)
   Genes: HLX44_RS08160

13872. MNXR101251_c2
   MNXM3 + MNXM142 → MNXM1 + MNXM40333 + MNXM1492  (cytosol_2)
   Genes: HLX44_RS07860

13873. MNXR103332_c2
   H2O + MNXM1492 → MNXM9 + MNXM142  (cytosol_2)
   Genes: HLX44_RS07865

13874. MNXR103402_c2
   MNXM8 + MNXM142 → MNXM1 + MNXM10 + MNXM114087  (cytosol_2)
   Genes: HLX44_RS07240

13875. MNXR101871_c2
   MNXM1 + MNXM10 + MNXM12236 → MNXM8 + MNXM12233  (cytosol_2)
   Genes: HLX44_RS06780 or HLX44_RS06820 or HLX44_RS10590 or HLX44_RS14655

13876. MNXR95314_c2
   MNXM8 + MNXM164739 → MNXM1 + MNXM10 + MNXM739105  (cytosol_2)
   Genes: HLX44_RS13920 or HLX44_RS13925

13877. MNXR101872_c2
   MNXM1 + MNXM10 + MNXM232 → MNXM8 + MNXM191  (cytosol_2)
   Genes: HLX44_RS05565 or HLX44_RS19885

13878. MNXR137041_c2
   MNXM191 + MNXM732398 → H2O + MNXM232 + MNXM107  (cytosol_2)
   Genes: HLX44_RS16595 and HLX44_RS16585 and HLX44_RS16580

13879. MNXR145811_c2
   5 MNXM1 + 3 MNXM10 + MNXM107 → 2 H2O + 3 MNXM8 + MNXM729302  (cytosol_2)
   Genes: HLX44_RS05125 and HLX44_RS05130

13880. MNXR96060_c2
   MNXM3 + MNXM729302 + MNXM1108206 → 2 MNXM1 + MNXM11 + MNXM728294 + MNXM1107821  (cytosol_2)
   Genes: HLX44_RS04015 or HLX44_RS08890

13881. MNXR153029_c2
   MNXM3 + MNXM1107821 + MNXM90665 → MNXM1 + MNXM11 + MNXM728294 + MNXM741178  (cytosol_2)
   Genes: HLX44_RS01075

13882. MNXR146738_c2_r
   MNXM1 + MNXM11 + MNXM728294 + MNXM741267 → MNXM3 + MNXM199 + MNXM90885  (cytosol_2)
   Genes: HLX44_RS08035 or HLX44_RS15245

13883. MNXR105183_c2
   H2O + MNXM8 + MNXM199 → MNXM1 + MNXM10 + MNXM729302 + MNXM732866  (cytosol_2)
   Genes: HLX44_RS18855

13884. MNXR101876_c2
   MNXM1 + MNXM10 + MNXM2178 → MNXM8 + MNXM558  (cytosol_2)
   Genes: HLX44_RS05565

13885. MNXR190670_c2
   MNXM1102072 + MNXM558 → MNXM1 + MNXM1102167 + MNXM223  (cytosol_2)
   Genes: HLX44_RS00605 or HLX44_RS09960 or HLX44_RS10360 or HLX44_RS12380

13886. MNXR190611_c2
   H2O + MNXM1102167 → MNXM1105760 + MNXM123  (cytosol_2)

13887. MNXR190591_c2
   H2O + MNXM1105760 → MNXM168 + MNXM1108051  (cytosol_2)
   Genes: HLX44_RS13775

13888. MNXR173048_c2_r
   MNXM1108051 + MNXM158 → H2O + MNXM1103104  (cytosol_2)
   Genes: HLX44_RS12755

13889. MNXR188988_c2
   MNXM1103104 + MNXM1103553 → MNXM1 + MNXM1103285 + MNXM1104823  (cytosol_2)
   Genes: HLX44_RS10295

13890. MNXR188495_c2
   H2O + MNXM1103285 → 2 MNXM1 + MNXM9 + MNXM1101285  (cytosol_2)
   Genes: HLX44_RS08935

13891. MNXR188119_c2
   MNXM3 + MNXM1101285 → MNXM40333 + MNXM1103285  (cytosol_2)
   Genes: HLX44_RS07905

13892. MNXR188179_c2
   MNXM1 + MNXM73 + MNXM1103285 → MNXM23 + MNXM1103553  (cytosol_2)
   Genes: HLX44_RS08265

13893. MNXR97353_c2
   2 MNXM1103553 → 2 MNXM11 + MNXM148172  (cytosol_2)
   Genes: HLX44_RS03135 or HLX44_RS02840 or HLX44_RS08225 or HLX44_RS08450 or HLX44_RS18020

13894. MNXR108458_c2_r
   MNXM1 + MNXM11 + MNXM92324 → MNXM1103553 + MNXM92760  (cytosol_2)
   Genes: HLX44_RS05960

13895. MNXR189187_c2
   MNXM1103715 + MNXM1103553 → MNXM1 + MNXM1104880 + MNXM1103285  (cytosol_2)

13896. MNXR146323_c2
   MNXM741334 + MNXM1103285 → H2O + MNXM436 + MNXM729079  (cytosol_2)
   Genes: HLX44_RS16155 and HLX44_RS16160

13897. MNXR95613_c2
   MNXM1 + MNXM73 + MNXM436 → MNXM23 + MNXM344  (cytosol_2)
   Genes: HLX44_RS08265

13898. MNXR188625_c2
   MNXM8 + MNXM23 + MNXM727276 → MNXM10 + MNXM13 + MNXM1104266  (cytosol_2)
   Genes: HLX44_RS08640 or (HLX44_RS02090 and HLX44_RS02095 and HLX44_RS16950)

13899. MNXR159744_c2
   H2O + MNXM10 → MNXM1093417  (cytosol_2)
   Genes: none (spontaneous)

13900. MNXR159748_c2_r
   MNXM1093417 → MNXM1093418  (cytosol_2)
   Genes: HLX44_RS11040

13901. MNXR159748_c2
   MNXM1093418 → MNXM1093417  (cytosol_2)
   Genes: HLX44_RS11040

13902. MNXR101879_c2
   MNXM1 + MNXM10 + MNXM732620 → 2 H2O + MNXM8  (cytosol_2)
   Genes: HLX44_RS17880 and HLX44_RS17885

13903. MNXR152821_c2
   MNXM8 + MNXM1104283 → MNXM1 + MNXM10 + MNXM1104173  (cytosol_2)
   Genes: HLX44_RS13920 or HLX44_RS13925

13904. MNXR145782_c2
   MNXM1 + MNXM10 + MNXM732398 → H2O + MNXM8 + MNXM107  (cytosol_2)
   Genes: HLX44_RS06860

13905. MNXR102063_c2
   5 MNXM1 + 3 MNXM738702 + MNXM107 → 2 H2O + 3 MNXM5 + MNXM729302  (cytosol_2)
   Genes: HLX44_RS05115 or HLX44_RS05125

13906. MNXR188456_c2
   MNXM5 + MNXM1102150 → MNXM738702 + MNXM511  (cytosol_2)
   Genes: HLX44_RS18960

13907. MNXR188454_c2
   H2O + MNXM511 → MNXM1 + MNXM1102376  (cytosol_2)
   Genes: HLX44_RS00845 or HLX44_RS18960

13908. MNXR190625_c2
   MNXM1103365 + MNXM1102376 → MNXM1103936 + MNXM1104518  (cytosol_2)
   Genes: HLX44_RS13615

13909. MNXR191099_c2
   MNXM3 + MNXM1103936 + MNXM39 → MNXM40333 + MNXM9 + MNXM1102376  (cytosol_2)
   Genes: HLX44_RS00845

13910. MNXR191095_c2
   H2O + MNXM1102376 → MNXM1 + MNXM1103936 + MNXM39  (cytosol_2)
   Genes: HLX44_RS02950

13911. MNXR144964_c2
   MNXM1103936 + MNXM740461 → MNXM729302 + MNXM1102150 + MNXM731214  (cytosol_2)
   Genes: HLX44_RS13230

13912. MNXR188445_c2
   H2O + MNXM732866 + MNXM1102150 → MNXM1103936 + MNXM959  (cytosol_2)
   Genes: HLX44_RS01110

13913. MNXR157527_c2
   MNXM1103936 + MNXM1093006 → MNXM729302 + MNXM1102150 + MNXM1093007  (cytosol_2)
   Genes: HLX44_RS06415 and HLX44_RS13230

13914. MNXR157528_c2
   MNXM8 + MNXM1093007 → MNXM1 + MNXM10 + MNXM1093008  (cytosol_2)
   Genes: HLX44_RS06415

13915. MNXR157526_c2
   MNXM1 + MNXM29 + MNXM1093008 → MNXM13 + MNXM1093006  (cytosol_2)
   Genes: HLX44_RS06415 and HLX44_RS13240 and HLX44_RS13235

13916. MNXR157528_c2_r
   MNXM1 + MNXM10 + MNXM1093008 → MNXM8 + MNXM1093007  (cytosol_2)
   Genes: HLX44_RS06415

13917. MNXR190573_c2
   MNXM8 + MNXM727276 + MNXM664 → MNXM1 + MNXM10 + MNXM1104266 + MNXM75  (cytosol_2)
   Genes: HLX44_RS18560 or (HLX44_RS08475 and HLX44_RS08480 and HLX44_RS08485) or (HLX44_RS19965 and HLX44_RS19970 and HLX44_RS19975 and HLX44_RS19980)

13918. MNXR192001_c2
   MNXM10 + 2 MNXM735438 + 2 MNXM1107902 → MNXM1 + MNXM8 + 2 MNXM732398  (cytosol_2)
   Genes: HLX44_RS11890 or HLX44_RS16340

13919. MNXR155691_c2
   H2O + MNXM1 + MNXM266 → MNXM729302 + MNXM234  (cytosol_2)
   Genes: HLX44_RS12695

13920. MNXR102028_c2
   H2O + MNXM234 → MNXM9 + MNXM492  (cytosol_2)
   Genes: HLX44_RS20545 or HLX44_RS21390

13921. MNXR97817_c2
   MNXM3 + MNXM492 → MNXM1 + MNXM40333 + MNXM234  (cytosol_2)
   Genes: HLX44_RS13865

13922. MNXR97207_c2
   H2O + MNXM1 + MNXM704 → MNXM729302 + MNXM492  (cytosol_2)
   Genes: HLX44_RS12845

13923. MNXR153408_c2
   MNXM9 + MNXM492 → MNXM158 + MNXM1108138  (cytosol_2)
   Genes: HLX44_RS19595

13924. MNXR146101_c2
   MNXM1108138 → MNXM732594  (cytosol_2)
   Genes: HLX44_RS01680

13925. MNXR153400_c2
   MNXM732594 → MNXM75 + MNXM739945  (cytosol_2)
   Genes: HLX44_RS19585

13926. MNXR146192_c2
   MNXM37 + MNXM145 + MNXM739945 → 3 H2O + MNXM1 + MNXM9 + MNXM741173 + MNXM161  (cytosol_2)

13927. MNXR103368_c2
   H2O + MNXM161 → MNXM9 + MNXM311  (cytosol_2)
   Genes: HLX44_RS03880 or HLX44_RS12645 or HLX44_RS15775

13928. MNXR103361_c2
   MNXM3 + MNXM311 → MNXM1 + MNXM40333 + MNXM161  (cytosol_2)

13929. MNXR146192_c2_r
   3 H2O + MNXM1 + MNXM9 + MNXM741173 + MNXM161 → MNXM37 + MNXM145 + MNXM739945  (cytosol_2)

13930. MNXR104083_c2
   MNXM145 → MNXM186  (cytosol_2)
   Genes: HLX44_RS07850

13931. MNXR104868_c2
   MNXM1104056 + MNXM186 → MNXM739945 + MNXM733314  (cytosol_2)
   Genes: HLX44_RS15570 or HLX44_RS17680

13932. MNXR146501_c2
   MNXM739945 + MNXM733314 → MNXM258 + MNXM1107898  (cytosol_2)
   Genes: HLX44_RS13890 or HLX44_RS15785

13933. MNXR99077_c2
   H2O + MNXM1107898 → MNXM9 + MNXM1105810  (cytosol_2)
   Genes: HLX44_RS15775 or HLX44_RS19430

13934. MNXR145194_c2
   MNXM3 + MNXM1105810 → MNXM1 + MNXM40333 + MNXM1107898  (cytosol_2)
   Genes: HLX44_RS06105 or HLX44_RS11315

13935. MNXR144996_c2
   MNXM37 + MNXM1107898 → MNXM741173 + MNXM1104065  (cytosol_2)
   Genes: HLX44_RS17695

13936. MNXR115917_c2
   H2O + MNXM1104065 → MNXM729302 + MNXM1107898  (cytosol_2)
   Genes: HLX44_RS18085 or HLX44_RS19305

13937. MNXR145952_c2
   MNXM3 + MNXM1107898 → MNXM1 + MNXM40333 + MNXM1106095  (cytosol_2)
   Genes: HLX44_RS08270

13938. MNXR147046_c2
   H2O + MNXM1106095 → MNXM9 + MNXM1107898  (cytosol_2)
   Genes: HLX44_RS13880 or HLX44_RS19430

13939. MNXR152236_c2
   MNXM1104702 + MNXM1107898 → MNXM1 + MNXM1102128 + MNXM725918  (cytosol_2)
   Genes: HLX44_RS21450

13940. MNXR188497_c2
   H2O + MNXM1102128 → 2 MNXM1 + MNXM9 + MNXM1104823  (cytosol_2)
   Genes: HLX44_RS08935

13941. MNXR151527_c2_r
   MNXM1104823 + MNXM732171 → MNXM733032 + MNXM730303  (cytosol_2)
   Genes: HLX44_RS17235

13942. MNXR151527_c2
   MNXM733032 + MNXM730303 → MNXM1104823 + MNXM732171  (cytosol_2)
   Genes: HLX44_RS17235

13943. MNXR145902_c2_r
   MNXM1104823 + MNXM732762 → MNXM733032 + MNXM732168  (cytosol_2)
   Genes: HLX44_RS17235

13944. MNXR145902_c2
   MNXM733032 + MNXM732168 → MNXM1104823 + MNXM732762  (cytosol_2)
   Genes: HLX44_RS17235

13945. MNXR152763_c2_r
   MNXM1104823 + MNXM1101902 → MNXM1104529 + MNXM733032  (cytosol_2)
   Genes: HLX44_RS09675

13946. MNXR189886_c2
   H2O + MNXM1104529 → MNXM1 + MNXM1105881 + MNXM1102128  (cytosol_2)
   Genes: HLX44_RS09805 or HLX44_RS10915

13947. MNXR188728_c2
   MNXM1 + MNXM73 + MNXM1102128 → MNXM23 + MNXM1101474  (cytosol_2)
   Genes: HLX44_RS08265

13948. MNXR152165_c2
   MNXM1 + MNXM1106065 + MNXM1101474 → MNXM11 + MNXM1104702  (cytosol_2)
   Genes: HLX44_RS03515 or HLX44_RS09745

13949. MNXR142828_c2
   MNXM883 + MNXM1104702 → MNXM1 + MNXM1102128 + MNXM148234  (cytosol_2)
   Genes: HLX44_RS16250

13950. MNXR146335_c2
   MNXM741334 + MNXM1102128 → H2O + MNXM572 + MNXM729079  (cytosol_2)
   Genes: HLX44_RS16155 and HLX44_RS16160

13951. MNXR105160_c2_r
   MNXM40333 + MNXM572 → MNXM3 + MNXM234  (cytosol_2)
   Genes: HLX44_RS20510

13952. MNXR188916_c2
   MNXM234 + MNXM1102150 → MNXM281 + MNXM257  (cytosol_2)
   Genes: HLX44_RS15540

13953. MNXR97804_c2
   MNXM3 + MNXM257 → MNXM40333 + MNXM152  (cytosol_2)
   Genes: HLX44_RS18430

13954. MNXR101937_c2
   MNXM3 + MNXM152 → MNXM40333 + MNXM394  (cytosol_2)
   Genes: HLX44_RS01260

13955. MNXR101887_c2
   MNXM8 + MNXM394 → MNXM1 + MNXM5 + MNXM152  (cytosol_2)
   Genes: HLX44_RS03645

13956. MNXR97807_c2
   H2O + MNXM152 → 2 MNXM1 + MNXM9 + MNXM257  (cytosol_2)
   Genes: HLX44_RS08935

13957. MNXR97369_c2
   MNXM1 + MNXM3 + MNXM455 → MNXM11 + MNXM1978  (cytosol_2)
   Genes: HLX44_RS15980

13958. MNXR153042_c2_r
   MNXM1 + MNXM11 + MNXM728294 + MNXM730168 → MNXM3 + MNXM1108206 + MNXM90752  (cytosol_2)
   Genes: HLX44_RS10185

13959. MNXR138060_c2
   MNXM3 + MNXM1108206 + MNXM732471 → MNXM1 + MNXM11 + MNXM728294 + MNXM722743  (cytosol_2)
   Genes: HLX44_RS08350

13960. MNXR145486_c2_r
   MNXM1 + MNXM11 + MNXM728294 + MNXM741246 → MNXM3 + MNXM1106164 + MNXM90881  (cytosol_2)
   Genes: HLX44_RS18150

13961. MNXR106536_c2
   MNXM738702 + MNXM735438 + MNXM1106164 → H2O + MNXM5 + MNXM2258  (cytosol_2)
   Genes: HLX44_RS03950

13962. MNXR107997_c2
   MNXM1104266 + MNXM2258 → MNXM727276 + MNXM2135  (cytosol_2)
   Genes: HLX44_RS03955

13963. MNXR154162_c2
   MNXM727276 + MNXM1092501 → MNXM728294 + MNXM1104266  (cytosol_2)
   Genes: HLX44_RS08405

13964. MNXR147175_c2
   MNXM1104266 + MNXM458 → MNXM26 + MNXM1104300  (cytosol_2)
   Genes: HLX44_RS00690 or HLX44_RS00695

13965. MNXR145280_c2
   MNXM1104300 → MNXM1104531  (cytosol_2)

13966. MNXR190547_c2
   MNXM735438 + 2 MNXM1104531 → 2 H2O + 2 MNXM1104781  (cytosol_2)
   Genes: HLX44_RS05415 or HLX44_RS06405 or HLX44_RS14600

13967. MNXR189351_c2
   H2O + MNXM1104781 → MNXM1105906  (cytosol_2)
   Genes: HLX44_RS12195

13968. MNXR190062_c2
   H2O + MNXM1105906 → MNXM1 + MNXM1105921 + MNXM727276  (cytosol_2)
   Genes: HLX44_RS16330

13969. MNXR100553_c2
   MNXM8 + MNXM1105921 → MNXM1 + MNXM10 + MNXM1105058  (cytosol_2)
   Genes: HLX44_RS06395

13970. MNXR160190_c2
   MNXM10 + MNXM735438 + MNXM741175 → H2O + MNXM8 + MNXM1093409  (cytosol_2)

13971. MNXR190634_c2
   MNXM8 + MNXM20 + MNXM727276 → MNXM10 + MNXM13 + MNXM1104774  (cytosol_2)
   Genes: HLX44_RS08640 or (HLX44_RS00495 and HLX44_RS00500 and HLX44_RS16950)

13972. MNXR149701_c2
   MNXM1 + MNXM10 + MNXM611 → MNXM8 + MNXM602  (cytosol_2)

13973. MNXR104379_c2
   MNXM3 + MNXM602 → MNXM1 + MNXM40333 + MNXM1265  (cytosol_2)
   Genes: HLX44_RS04520

13974. MNXR103226_c2
   MNXM73 + MNXM1265 → MNXM9 + MNXM1365  (cytosol_2)
   Genes: HLX44_RS01195

13975. MNXR96709_c2
   MNXM1365 → MNXM9 + MNXM337  (cytosol_2)
   Genes: HLX44_RS01250

13976. MNXR95843_c2
   MNXM337 + MNXM37 → MNXM1 + MNXM23 + MNXM741173 + MNXM188  (cytosol_2)
   Genes: HLX44_RS01235 and HLX44_RS18185

13977. MNXR106771_c2
   MNXM3 + MNXM727276 + MNXM188 → MNXM11 + MNXM728294 + MNXM1182  (cytosol_2)
   Genes: HLX44_RS08405 or HLX44_RS08470 or HLX44_RS19720

13978. MNXR108578_c2
   2 MNXM1 + 2 MNXM10 + MNXM735438 + MNXM1182 → H2O + 2 MNXM8 + MNXM732203  (cytosol_2)
   Genes: HLX44_RS01995

13979. MNXR95732_c2
   H2O + MNXM8 + MNXM736417 → 2 MNXM1 + MNXM10 + MNXM39  (cytosol_2)
   Genes: HLX44_RS00445 or HLX44_RS16870

13980. MNXR106384_c2
   MNXM10 + 2 MNXM726712 → MNXM1 + MNXM8 + 2 MNXM726711  (cytosol_2)

13981. MNXR134418_c2
   MNXM1 + MNXM738702 + MNXM807 → MNXM5 + MNXM480  (cytosol_2)
   Genes: HLX44_RS01140

13982. MNXR188900_c2
   H2O + MNXM1104774 + MNXM480 → MNXM727276 + MNXM1563  (cytosol_2)

13983. MNXR104301_c2_r
   MNXM741173 + MNXM1563 → MNXM20 + MNXM729177  (cytosol_2)

13984. MNXR95186_c2
   MNXM20 + MNXM192 → MNXM172 + MNXM741173  (cytosol_2)
   Genes: HLX44_RS05075

13985. MNXR104541_c2
   H2O + MNXM5 + MNXM172 → 2 MNXM1 + MNXM738702 + MNXM25  (cytosol_2)
   Genes: HLX44_RS05085

13986. MNXR190914_c2
   MNXM1 + MNXM738702 + MNXM281 → MNXM5 + MNXM1103936  (cytosol_2)
   Genes: HLX44_RS00800 or HLX44_RS07295

13987. MNXR188117_c2
   MNXM1103936 + MNXM737787 → H2O + MNXM29 + MNXM1102150  (cytosol_2)
   Genes: HLX44_RS21500

13988. MNXR188458_c2
   MNXM8 + MNXM1102150 → MNXM10 + MNXM511  (cytosol_2)
   Genes: HLX44_RS05535

13989. MNXR106390_c2
   MNXM3 + MNXM10 → MNXM1 + MNXM738702 + MNXM40333  (cytosol_2)

13990. MNXR189560_c2
   H2O + MNXM1 + MNXM1103734 → MNXM729302 + MNXM1532  (cytosol_2)
   Genes: HLX44_RS01570

13991. MNXR152986_c2
   MNXM729302 + MNXM337 → H2O + MNXM1 + MNXM23 + MNXM188  (cytosol_2)
   Genes: HLX44_RS01235 or HLX44_RS18190 and HLX44_RS18185

13992. MNXR105316_c2_r
   MNXM1 + MNXM39 + MNXM188 → H2O + MNXM2265  (cytosol_2)
   Genes: HLX44_RS17530

13993. MNXR105316_c2
   H2O + MNXM2265 → MNXM1 + MNXM39 + MNXM188  (cytosol_2)
   Genes: HLX44_RS17530

13994. MNXR97489_c2
   MNXM1 + MNXM738702 + MNXM936 → MNXM5 + MNXM114283  (cytosol_2)

13995. MNXR145913_c2
   MNXM5 + MNXM739346 → MNXM1 + MNXM738702 + MNXM740871  (cytosol_2)

13996. MNXR97491_c2
   MNXM1 + MNXM738702 + MNXM936 → MNXM5 + MNXM963  (cytosol_2)
   Genes: HLX44_RS09280

13997. MNXR101798_c2
   H2O + MNXM5 → MNXM9 + MNXM8  (cytosol_2)
   Genes: HLX44_RS08390

13998. MNXR152946_c2
   H2O + MNXM8 + MNXM473 → 2 MNXM1 + MNXM10 + MNXM737265  (cytosol_2)
   Genes: HLX44_RS14085

13999. MNXR99876_c2
   MNXM1 + MNXM10 + MNXM77 → MNXM8 + MNXM66  (cytosol_2)
   Genes: HLX44_RS01310

14000. MNXR99854_c2
   MNXM726234 + MNXM66 → MNXM740692 + MNXM1103432  (cytosol_2)
   Genes: HLX44_RS07785

14001. MNXR95558_c2
   MNXM726234 + MNXM1103432 → MNXM740692 + MNXM90509  (cytosol_2)

14002. MNXR95141_c2
   MNXM3 + MNXM1107981 + MNXM740692 → MNXM11 + MNXM728294 + MNXM162426  (cytosol_2)
   Genes: HLX44_RS07785

14003. MNXR136150_c2_r
   MNXM1 + MNXM11 + MNXM728294 + MNXM18743 → MNXM3 + MNXM727276 + MNXM8601  (cytosol_2)
   Genes: HLX44_RS04150 or HLX44_RS04220 or HLX44_RS09055 or HLX44_RS14605 or HLX44_RS14965 or HLX44_RS19720

14004. MNXR94775_c2
   MNXM3 + MNXM1107900 + MNXM3453 → MNXM11 + MNXM728294 + MNXM739991  (cytosol_2)

14005. MNXR136151_c2_r
   MNXM1 + MNXM11 + MNXM728294 + MNXM16086 → MNXM3 + MNXM727276 + MNXM8600  (cytosol_2)
   Genes: HLX44_RS04150 or HLX44_RS04220 or HLX44_RS09055 or HLX44_RS14605 or HLX44_RS14965 or HLX44_RS19720

14006. MNXR94777_c2
   MNXM3 + MNXM3455 + MNXM1107708 → MNXM11 + MNXM728294 + MNXM731815  (cytosol_2)

14007. MNXR136152_c2_r
   MNXM1 + MNXM11 + MNXM728294 + MNXM18744 → MNXM3 + MNXM727276 + MNXM8602  (cytosol_2)
   Genes: HLX44_RS04150 or HLX44_RS04220 or HLX44_RS09055 or HLX44_RS14605 or HLX44_RS14965 or HLX44_RS19720

14008. MNXR95023_c2
   MNXM3 + MNXM1802 → MNXM1 + MNXM40333 + MNXM759  (cytosol_2)

14009. MNXR97779_c2
   MNXM1 + MNXM738702 + MNXM959 → MNXM5 + MNXM593  (cytosol_2)
   Genes: HLX44_RS17195

14010. MNXR112806_c2
   MNXM3 + MNXM593 → MNXM1 + MNXM40333 + MNXM2583  (cytosol_2)

14011. MNXR153413_c2
   MNXM1 + MNXM738702 + MNXM622 → MNXM5 + MNXM730435  (cytosol_2)
   Genes: HLX44_RS07470

14012. MNXR106403_c2
   MNXM5 + MNXM39 → MNXM738702 + MNXM13  (cytosol_2)
   Genes: HLX44_RS12605

14013. MNXR99417_c2
   2 MNXM1 + MNXM738702 + MNXM726234 + MNXM731937 → H2O + MNXM5 + MNXM13 + MNXM740692 + MNXM162426  (cytosol_2)
   Genes: HLX44_RS00565 or HLX44_RS02445

14014. MNXR95560_c2
   MNXM162426 + MNXM91053 → MNXM740692 + MNXM90512  (cytosol_2)

14015. MNXR95143_c2
   MNXM3 + MNXM1107900 + MNXM740692 → MNXM11 + MNXM728294 + MNXM89949  (cytosol_2)
   Genes: HLX44_RS07785

14016. MNXR190476_c2_r
   MNXM11 + MNXM3196 → MNXM1104453 + MNXM1156  (cytosol_2)
   Genes: HLX44_RS18220

14017. MNXR188137_c2
   H2O + MNXM37 + MNXM1104453 → MNXM11 + MNXM741173 + MNXM1104549  (cytosol_2)
   Genes: HLX44_RS13600

14018. MNXR188698_c2
   MNXM3 + MNXM29 + MNXM1104549 → MNXM1 + MNXM40333 + MNXM9 + MNXM1104522  (cytosol_2)
   Genes: HLX44_RS13620

14019. MNXR165700_c2
   MNXM1102376 + MNXM1104522 → MNXM1 + MNXM1103936 + MNXM1094915  (cytosol_2)
   Genes: HLX44_RS13610

14020. MNXR165854_c2
   H2O + MNXM3 + MNXM37 + MNXM1094915 → MNXM1 + MNXM40333 + MNXM9 + MNXM741173 + MNXM1094916  (cytosol_2)
   Genes: HLX44_RS13590 and HLX44_RS13595

14021. MNXR108734_c2
   MNXM3 + MNXM1094916 → MNXM1 + MNXM40333 + MNXM9 + MNXM1105983  (cytosol_2)
   Genes: HLX44_RS13605

14022. MNXR136143_c2
   H2O + MNXM1105983 → MNXM9 + 0.5 MNXM735438 + MNXM734590 + MNXM1104899  (cytosol_2)
   Genes: HLX44_RS11560

14023. MNXR188235_c2
   MNXM3 + MNXM1104899 → MNXM1 + MNXM40333 + MNXM1104391  (cytosol_2)
   Genes: HLX44_RS03595 or HLX44_RS14175

14024. MNXR103045_c2
   MNXM3 + MNXM1104391 → MNXM40333 + MNXM1101289  (cytosol_2)
   Genes: HLX44_RS03595 or HLX44_RS14175 or HLX44_RS17565

14025. MNXR188922_c2
   MNXM1 + MNXM960 + MNXM1101289 → MNXM11 + MNXM662  (cytosol_2)
   Genes: HLX44_RS03620 or HLX44_RS14320

14026. MNXR146535_c2_r
   MNXM11 + MNXM5574 → MNXM1104453 + MNXM740930  (cytosol_2)
   Genes: HLX44_RS18220

14027. MNXR145113_c2
   MNXM1104453 + MNXM733114 → MNXM11 + MNXM1101285  (cytosol_2)
   Genes: HLX44_RS18220

14028. MNXR188121_c2
   MNXM286 + MNXM1101285 → MNXM1103285 + MNXM735047  (cytosol_2)
   Genes: HLX44_RS07905

14029. MNXR188099_c2
   MNXM3 + MNXM1103285 → 2 MNXM1 + MNXM728294 + MNXM1189  (cytosol_2)
   Genes: HLX44_RS03650 or HLX44_RS10160

14030. MNXR188692_c2
   H2O + MNXM1189 → MNXM11 + MNXM1103285  (cytosol_2)
   Genes: HLX44_RS10160

14031. MNXR189187_c2_r
   MNXM1 + MNXM1104880 + MNXM1103285 → MNXM1103715 + MNXM1103553  (cytosol_2)

14032. MNXR189646_c2
   H2O + MNXM1103553 → MNXM1 + MNXM397 + MNXM39  (cytosol_2)
   Genes: HLX44_RS01285

14033. MNXR151686_c2
   H2O + MNXM1 + MNXM1104781 → MNXM726150  (cytosol_2)
   Genes: HLX44_RS14625 or HLX44_RS14975

14034. MNXR151621_c2
   H2O + MNXM726150 → 2 MNXM1 + MNXM1105921 + MNXM727276  (cytosol_2)

14035. MNXR145203_c2
   MNXM8 + MNXM1105921 → MNXM1 + MNXM10 + MNXM305  (cytosol_2)

14036. MNXR152952_c2
   2 MNXM1 + MNXM10 + MNXM144 → H2O + MNXM8 + MNXM736082  (cytosol_2)
   Genes: HLX44_RS00445 or HLX44_RS05085 or HLX44_RS04540 or HLX44_RS14085 or HLX44_RS14805 or HLX44_RS16870 or HLX44_RS19465 or HLX44_RS21550 or HLX44_RS22855

14037. MNXR152952_c2_r
   H2O + MNXM8 + MNXM736082 → 2 MNXM1 + MNXM10 + MNXM144  (cytosol_2)
   Genes: HLX44_RS00445 or HLX44_RS05085 or HLX44_RS04540 or HLX44_RS14085 or HLX44_RS14805 or HLX44_RS16870 or HLX44_RS19465 or HLX44_RS21550 or HLX44_RS22855

14038. MNXR100735_c2
   MNXM1 + MNXM10 + MNXM361 → MNXM8 + MNXM353  (cytosol_2)
   Genes: HLX44_RS06725

14039. MNXR100737_c2
   MNXM3 + MNXM353 → MNXM1 + MNXM40333 + MNXM1334  (cytosol_2)
   Genes: HLX44_RS06735

14040. MNXR104846_c2
   H2O + MNXM1334 → MNXM9 + MNXM142  (cytosol_2)
   Genes: HLX44_RS06730 or HLX44_RS17435

14041. MNXR104714_c2
   MNXM142 → MNXM729302 + MNXM159  (cytosol_2)
   Genes: HLX44_RS00780

14042. MNXR188557_c2
   MNXM8 + MNXM727276 + MNXM159 → MNXM10 + MNXM13 + MNXM1106156  (cytosol_2)
   Genes: HLX44_RS08640

14043. MNXR152292_c2
   MNXM1 + MNXM10 + MNXM730235 → MNXM8 + MNXM1106144  (cytosol_2)
   Genes: HLX44_RS11890

14044. MNXR152292_c2_r
   MNXM8 + MNXM1106144 → MNXM1 + MNXM10 + MNXM730235  (cytosol_2)
   Genes: HLX44_RS11890

14045. MNXR107282_c2
   MNXM10 + MNXM1218 → MNXM8 + MNXM734080  (cytosol_2)
   Genes: HLX44_RS06720 or HLX44_RS09280

14046. MNXR97898_c2
   MNXM734080 → H2O + MNXM649  (cytosol_2)
   Genes: HLX44_RS00825

14047. MNXR153443_c2
   MNXM649 → MNXM23 + MNXM739945  (cytosol_2)
   Genes: HLX44_RS09850 or HLX44_RS10795

14048. MNXR188637_c2
   MNXM23 + MNXM727276 → MNXM1104266 + MNXM39  (cytosol_2)
   Genes: HLX44_RS14665 or (HLX44_RS14665 and HLX44_RS14670)

14049. MNXR190844_c2
   H2O + MNXM1104266 + MNXM46 → MNXM1 + MNXM727276 + MNXM1107753  (cytosol_2)
   Genes: HLX44_RS08245 or HLX44_RS11920

14050. MNXR157435_c2
   2 MNXM1107753 + MNXM726712 → MNXM1107801  (cytosol_2)
   Genes: none (spontaneous)

14051. MNXR157435_c2_r
   MNXM1107801 → 2 MNXM1107753 + MNXM726712  (cytosol_2)
   Genes: none (spontaneous)

14052. MNXR154367_c2
   MNXM1107753 → H2O + MNXM1092518  (cytosol_2)
   Genes: HLX44_RS15625

14053. MNXR154367_c2_r
   H2O + MNXM1092518 → MNXM1107753  (cytosol_2)
   Genes: HLX44_RS15625

14054. MNXR191572_c2
   MNXM1107753 → MNXM162  (cytosol_2)
   Genes: HLX44_RS15625

14055. MNXR191122_c2
   MNXM5 + MNXM162 → MNXM738702 + MNXM20 + MNXM13  (cytosol_2)
   Genes: HLX44_RS08240

14056. MNXR95388_c2
   MNXM20 + MNXM817 → MNXM741173 + MNXM1062  (cytosol_2)
   Genes: HLX44_RS03845

14057. MNXR95388_c2_r
   MNXM741173 + MNXM1062 → MNXM20 + MNXM817  (cytosol_2)
   Genes: HLX44_RS03845

14058. MNXR95698_c2
   MNXM20 + MNXM1105732 → MNXM23 + MNXM741173  (cytosol_2)
   Genes: HLX44_RS18550

14059. MNXR103140_c2
   H2O + MNXM3 + MNXM23 → 2 MNXM1 + MNXM9 + MNXM728294 + MNXM73  (cytosol_2)
   Genes: HLX44_RS00325 or HLX44_RS15345

14060. MNXR157448_c2
   H2O + MNXM1 + MNXM730707 → MNXM146250  (cytosol_2)
   Genes: HLX44_RS04740

14061. MNXR99539_c2
   MNXM1105762 + 2 MNXM146250 → 4 MNXM1 + MNXM1105936 + 2 MNXM145882 + 2 MNXM726711  (cytosol_2)
   Genes: HLX44_RS03495

14062. MNXR105196_c2
   MNXM1105936 + MNXM733470 → MNXM1105762 + MNXM732308  (cytosol_2)

14063. MNXR99213_c2
   MNXM1105762 + MNXM509 → MNXM1105936 + MNXM223  (cytosol_2)
   Genes: HLX44_RS13940 or HLX44_RS14980 or (HLX44_RS13940 and HLX44_RS14985)

14064. MNXR104253_c2
   MNXM1105762 + 2 MNXM146231 → 4 MNXM1 + MNXM1105936 + 2 MNXM145924 + 2 MNXM726711  (cytosol_2)
   Genes: HLX44_RS03495

14065. MNXR99561_c2
   4 MNXM1 + MNXM735438 + 4 MNXM726711 → 2 H2O + 4 MNXM726712  (cytosol_2)
   Genes: HLX44_RS08955